2130.41 (emmamglass/Bacterial_Pathogens_GENRE_Database): Glycine, serine and threonine metabolism
Organism: Ureaplasma urealyticum
4 reactions and 3 genes.
The model file names no subsystems; reactions are grouped by the subsystem or pathway that their identifiers have in BiGG, VMH, KEGG or MetaCyc, so a group may be only a fragment of its pathway.
Gene identifiers with a prefix, such as kci:CKCE_0405, appear to be sequence matches in KEGG and can belong to other species.

1. Aspartate-Semialdehyde Dehydrogenase (rxn33374_c), EC 1.2.1.11
   NADPH + 4-Phospho-L-aspartate + H+ <-> NADP + L-Aspartate4-semialdehyde + Phosphate  (cytosol)
   Genes: kci:CKCE_0405

2. Creatine amidinohydrolase (rxn01142_c), EC 3.5.3.3
   Creatine + H2O -> Sarcosine + Urea  (cytosol)
   Genes: mamo:A6B35_32655 or apm:HIMB5_00002710

3. 5,10-Methylenetetrahydrofolate:glycine hydroxymethyltransferase (rxn00692_c), EC 2.1.2.1
   5-10-Methylenetetrahydrofolate + H2O + Glycine <-> L-Serine + Tetrahydrofolate  (cytosol)

4. CYSTATHIONINE-BETA-SYNTHASE-RXN (rxn30635_c), EC 4.2.1.22
   L-Serine + Homocysteine <-> H2O + (2R)-2-azaniumyl-4-{[(2R)-2-azaniumyl-2-carboxylatoethyl]sulfanyl}butanoate  (cytosol)

Genes: kci:CKCE_0405, mamo:A6B35_32655, apm:HIMB5_00002710